EMBL GEMs Glutamicibacter arilaitensis KLBMP 5180: Aromatic Compound degradation
Organism: Glutamicibacter arilaitensis KLBMP 5180
4 reactions and 2 genes.
The model file names no subsystems; reactions are grouped by the subsystem or pathway that their identifiers have in BiGG, VMH, KEGG or MetaCyc, so a group may be only a fragment of its pathway.

1. Benzaldehyde dehydrogenase, EC 1.2.1.29
   H2O + NAD+ + Benzaldehyde → 2 H+ + NADH + Benzoate  (cytosol)
   Genes: WP_098945556.1

2. Succinyl:benzoate CoA transferase
   4 H+ + Succinyl-CoA + Benzoate ⇌ Succinate + Benzoyl-CoA  (cytosol)
   Genes: WP_060701938.1

3. Succinyl:4-hydroxybenzoate CoA transferase
   4-Hydroxybenzoate + Succinyl-CoA ⇌ Succinate + 4 hydroxybenoyl CoA  (cytosol)
   Genes: WP_060701938.1

4. VNDH 2, EC 1.2.1.64
   H2O + NAD+ + 4-Hydroxybenzaldehyde → 4-Hydroxybenzoate + 2 H+ + NADH  (cytosol)
   Genes: WP_098945556.1